One subsystem of lane821s003043_bin.1.s (franciscozorrilla/soil_auxo), a genome-scale metabolic model of an organism or community that the file does not name: 5 reactions and 3 genes.
The model file names no subsystems; reactions are grouped by the subsystem or pathway that their identifiers have in BiGG, VMH, KEGG or MetaCyc, so a group may be only a fragment of its pathway.

1. Homogentisateoxygen 1 2 oxidoreductase  decyclizing, EC 1.13.11.5
   Homogentisate + O2 -> 4 Maleylacetoacetate + H+  (cytosol)

2. Maleylacetoacetate isomerase, EC 5.2.1.2
   4 Maleylacetoacetate -> 4 Fumarylacetoacetate  (cytosol)

3. Fumarylacetoacetase, EC 3.7.1.2
   4 Fumarylacetoacetate + H2O -> Acetoacetate + Fumarate + H+  (cytosol)

4. 2-hydroxyhepta-2,4-diene-1,7-dioate isomerase
   2-Hydroxyhepta-2-4-dienedioate <-> 2-Oxohept-3-ene-1,7-dioate  (cytosol)
   Genes: NODE_1_length_1164026_cov_983_242877_337 or NODE_1_length_1164026_cov_983_242877_952

5. 2-oxo-hept-3-ene-1,7-dioate hydratase, EC 4.2.1.-
   2-Oxohept-3-ene-1,7-dioate + H2O -> 2,4-Dihydroxyhept-2-enedioate  (cytosol)
   Genes: NODE_2_length_616176_cov_1010_765517_107

Genes: NODE_1_length_1164026_cov_983_242877_337, NODE_1_length_1164026_cov_983_242877_952, NODE_2_length_616176_cov_1010_765517_107

Subsystem: Tyrosine metabolism